Pentose phosphate pathway - Corynebacterium sp. Z-1
KEGG pathway core00030
Organism: Corynebacterium sp. Z-1 (Prokaryotes > Bacteria > Actinomycetota > Corynebacterium)
Projected from a reference pathway through KEGG orthologs, so not all of it need apply to this organism.
Only part of this genome's gene assignments is listed here.
Class: Metabolism > Carbohydrate metabolism

[Pentose phosphate pathway, oxidative phase, glucose-6P => ribulose-5P (module M00006, complete in this genome)]
Step 1: beta-D-Glucose 6-phosphate => D-Glucono-1,5-lactone 6-phosphate. beta-D-Glucose 6-phosphate + NADP+ <=> D-Glucono-1,5-lactone 6-phosphate + NADPH + H+ (R02736, EC 1.1.1.363, 1.1.1.49). Catalysed by glucose-6-phosphate 1-dehydrogenase: zwf (RIU96_08605). Alternatively: beta-D-Glucose 6-phosphate + NAD+ <=> D-Glucono-1,5-lactone 6-phosphate + NADH + H+ (R10907, EC 1.1.1.363). Catalysed by glucose-6-phosphate 1-dehydrogenase: zwf.
Step 2: D-Glucono-1,5-lactone 6-phosphate => 6-Phospho-D-gluconate. D-Glucono-1,5-lactone 6-phosphate + H2O <=> 6-Phospho-D-gluconate (R02035, EC 3.1.1.31). Catalysed by 6-phosphogluconolactonase: pgl (RIU96_08615).
Step 3: 6-Phospho-D-gluconate => D-Ribulose 5-phosphate. 6-Phospho-D-gluconate + NADP+ <=> D-Ribulose 5-phosphate + CO2 + NADPH + H+ (R01528, EC 1.1.1.44). Catalysed by 6-phosphogluconate dehydrogenase: gndA (RIU96_08220). Alternatively: 6-Phospho-D-gluconate + NAD+ <=> D-Ribulose 5-phosphate + CO2 + NADH + H+ (R10221, EC 1.1.1.343). Catalysed by 6-phosphogluconate dehydrogenase: gndA.

[Pentose phosphate pathway, non-oxidative phase, fructose-6P => ribose-5P (module M00007, complete in this genome)]
Step 1: D-Fructose 6-phosphate + D-Glyceraldehyde 3-phosphate <=> D-Erythrose 4-phosphate + D-Xylulose 5-phosphate (R01067, EC 2.2.1.1). Catalysed by transketolase: tkt (RIU96_08595).
Step 2: D-Erythrose 4-phosphate + D-Fructose 6-phosphate <=> Sedoheptulose 7-phosphate + D-Glyceraldehyde 3-phosphate. Sedoheptulose 7-phosphate + D-Glyceraldehyde 3-phosphate <=> D-Erythrose 4-phosphate + D-Fructose 6-phosphate (R08575, EC 2.2.1.2). Catalysed by transaldolase: tal (RIU96_08600).
Step 3: Sedoheptulose 7-phosphate + D-Glyceraldehyde 3-phosphate <=> D-Ribose 5-phosphate + D-Xylulose 5-phosphate (R01641, EC 2.2.1.1). Catalysed by transketolase: tkt.
Step 4: D-Xylulose 5-phosphate <=> D-Ribulose 5-phosphate. D-Ribulose 5-phosphate <=> D-Xylulose 5-phosphate (R01529, EC 5.1.3.1). Catalysed by ribulose-phosphate 3-epimerase: rpe (RIU96_08685).
Step 5: D-Ribulose 5-phosphate <=> D-Ribose 5-phosphate. Reaction R01056.

[Pentose phosphate pathway (Pentose phosphate cycle) (module M00004, partly present)]
Step 1: beta-D-Glucose 6-phosphate => D-Glucono-1,5-lactone 6-phosphate. Reaction R02736 (zwf), as in step 1 of module M00006. Alternatively: Reaction R10907 (zwf), as in step 1 of module M00006.
Step 2: D-Glucono-1,5-lactone 6-phosphate => 6-Phospho-D-gluconate. Reaction R02035 (pgl), as in step 2 of module M00006.
Step 3: 6-Phospho-D-gluconate => D-Ribulose 5-phosphate. Reaction R01528 (gndA), as in step 3 of module M00006. Alternatively: Reaction R10221 (gndA), as in step 3 of module M00006.
Step 4: D-Ribulose 5-phosphate <=> D-Xylulose 5-phosphate. Reaction R01529 (rpe), as in step 4 of module M00007.
Step 5: From the product of step 3: D-Ribulose 5-phosphate <=> D-Ribose 5-phosphate. Reaction R01056.
Step 6: D-Ribose 5-phosphate + D-Xylulose 5-phosphate <=> Sedoheptulose 7-phosphate + D-Glyceraldehyde 3-phosphate. Reaction R01641 (tkt), as in step 3 of module M00007.
Step 7: Sedoheptulose 7-phosphate + D-Glyceraldehyde 3-phosphate <=> D-Erythrose 4-phosphate + D-Fructose 6-phosphate. Reaction R08575 (tal), as in step 2 of module M00007.
Step 8: D-Erythrose 4-phosphate + D-Xylulose 5-phosphate <=> D-Fructose 6-phosphate + D-Glyceraldehyde 3-phosphate. Reaction R01067 (tkt), as in step 1 of module M00007.
Step 9: D-Fructose 6-phosphate <=> alpha-D-Glucose 6-phosphate. alpha-D-Glucose 6-phosphate <=> D-Fructose 6-phosphate (R13199, EC 5.3.1.9). Catalysed by glucose-6-phosphate isomerase: pgi (RIU96_05815).
Step 10: alpha-D-Glucose 6-phosphate <=> beta-D-Glucose 6-phosphate (R02739, EC 5.3.1.9). Catalysed by glucose-6-phosphate isomerase: pgi.

[Further reactions]
* D-Fructose 1,6-bisphosphate <=> D-Glyceraldehyde 3-phosphate. D-Fructose 1,6-bisphosphate <=> Glycerone phosphate + D-Glyceraldehyde 3-phosphate (R01068, EC 4.1.2.13). Catalysed by fructose-bisphosphate aldolase, class II: fbaA (RIU96_00710).
* D-Fructose 1,6-bisphosphate => D-Fructose 6-phosphate. D-Fructose 1,6-bisphosphate + H2O <=> D-Fructose 6-phosphate + Orthophosphate (R00762, EC 3.1.3.11). Catalysed by fructose-1,6-bisphosphatase II: glpX (RIU96_06580).
* alpha-D-Glucose 6-phosphate <=> beta-D-Fructose 6-phosphate (R02740, EC 5.3.1.9). Catalysed by glucose-6-phosphate isomerase: pgi.
* alpha-D-Ribose 1-phosphate <=> D-Ribose 5-phosphate (R01057, EC 5.4.2.2). Catalysed by phosphoglucomutase: pgm (RIU96_11890).

[Modules complete in this genome]
* Pentose phosphate pathway, oxidative phase, glucose-6P => ribulose-5P (M00006)
* Pentose phosphate pathway, non-oxidative phase, fructose-6P => ribose-5P (M00007)
